One subsystem of KBase model GCF_000092565.1, a genome-scale metabolic model of Leptospira interrogans serovar Lai str. 56601: 3 reactions and 5 genes.
The model file names no subsystems; reactions are grouped by the subsystem or pathway that their identifiers have in BiGG, VMH, KEGG or MetaCyc, so a group may be only a fragment of its pathway.

1. GTP:alpha-D-mannose-1-phosphate guanylyltransferase, EC 2.7.7.13
   GTP + D-Mannose1-phosphate <-> PPi + GDP-mannose  (cytosol)
   Genes: LA_1518 and LA_1581

2. GDP-mannose 4,6-hydro-lyase (GDP-4-dehydro-6-deoxy-D-mannose-forming), EC 4.2.1.47
   GDP-mannose -> H2O + GDP-4-dehydro-D-rhamnose  (cytosol)
   Genes: LA_0235 and LA_3964

3. GDP-L-fucose:NADP+ 4-oxidoreductase (3,5-epimerizing), EC 1.1.1.271
   NADP + GDP-L-fucose <-> NADPH + H+ + GDP-4-dehydro-D-rhamnose  (cytosol)
   Genes: LA_1577

Subsystem: Fructose and mannose metabolism